nitrate reduction VII (denitrification) in Diaphorobacter nitroreducens
Subsystem of Diaphorobacter-nitroreducens (paromita98/RECONSTRUCTION-OF-GENOME-SCALE-METABOLIC-MODEL), a genome-scale metabolic model of Diaphorobacter nitroreducens. It holds 7 reactions and 6 genes.

1. nitric-oxide:ferricytochrome-c oxidoreductase (rxn00567_c0), EC 1.7.2.1, 1.9.3.2
   2 H+ [cytosol] + Cytochrome c2+ [cytosol] + Nitrite [extracellular space] -> Cytochrome c3+ [cytosol] + H2O [extracellular space] + NO [extracellular space]
   Genes: NZ_CP016278_1_1217189_1218739

2. Nitrogen:(NAD) oxidoreductase (N2O-forming) (rxn11937_c0), EC 1.7.2.4
   H+ + NADH + Nitrous oxide -> H2O + NAD + N2  (cytosol)
   Genes: NZ_CP016278_1_2078882_2080621

3. NarA (rxn12498_c0), EC 1.7.5.1
   Nitrate + Ubiquinol-8 -> H2O + Nitrite + Ubiquinone-8  (cytosol)
   Genes: (NZ_CP016278_1_155838_157355 or NZ_CP016278_1_2802123_2800609) and NZ_CP016278_1_2799885_2799202 and NZ_CP016278_1_2805930_2802169

4. nitric-oxide:ferricytochrome-c2 oxidoreductase (rxn05889_c0), EC 1.7.2.1, 1.9.3.2
   2 H+ + Nitrite + Ferrocytochrome c2 -> H2O + NO + Ferricytochrome c2  (cytosol)
   Genes: NZ_CP016278_1_1217189_1218739

5. nitric-oxide:oxidized azurin oxidoreductase (rxn05890_c0), EC 1.7.2.1, 1.9.3.2
   2 H+ + Nitrite + Reduced azurin -> H2O + NO + Oxidized azurin  (cytosol)
   Genes: NZ_CP016278_1_1217189_1218739

6. Nitrite reductase (NO forming) (rxn90093_c0), EC 1.7.2.1, 1.9.3.2
   2 H+ + Nitrite + Cytochrome c2+ -> H2O + Cytochrome c3+ + NO  (cytosol)
   Genes: NZ_CP016278_1_1217189_1218739

7. nitrous-oxide reductase (rxn90095_c0), EC 1.7.2.4
   2 Cytochrome c2+ [cytosol] + 2 H+ [extracellular space] + Nitrous oxide [cytosol] -> H2O [cytosol] + 2 Cytochrome c3+ [cytosol] + N2 [cytosol]
   Genes: NZ_CP016278_1_2078882_2080621